Path2Models BMID000000140631: genome-scale metabolic model of Blattabacterium sp. subsp. Periplaneta americana (strain BPLAN)
Generated automatically from KEGG and MetaCyc with the SuBliMinaL Toolbox for the Path2Models project (PMID 24180668). The file also holds 557 placeholder transport steps without genes, one for each metabolite, which are not listed.

The model has 485 reactions, 1056 metabolites and 241 genes. Metabolites by compartment: intracellular 512, extracellular 511, biomass 33.
The model assigns no subsystems; reactions are grouped by the KEGG pathway of their KEGG reaction, so a group may be only a fragment of its pathway. Arrows are two-way because the pipeline did not curate directions.

Subsystems (reactions, genes):
- Purine metabolism: 62, 32
- Fatty acid biosynthesis: 41, 10
- Pyrimidine metabolism: 35, 27
- Phenylalanine, tyrosine and tryptophan biosynthesis: 28, 18
- One carbon pool by folate: 24, 10
- Valine, leucine and isoleucine biosynthesis: 24, 10
- Aminoacyl-tRNA biosynthesis: 22, 22
- Carbon fixation in photosynthetic organisms: 19, 13
- Glycolysis / Gluconeogenesis: 19, 19
- Pyruvate metabolism: 19, 23
- Folate biosynthesis: 19, 7
- Citrate cycle (TCA cycle): 18, 18
- Glycine, serine and threonine metabolism: 18, 16
- Cysteine and methionine metabolism: 18, 8
- Arginine and proline metabolism: 16, 13
- Alanine, aspartate and glutamate metabolism: 15, 11
- Peptidoglycan biosynthesis: 14, 10
- Reactions with no subsystem: 13, 23
- Carbon fixation pathways in prokaryotes: 13, 24
- Lysine biosynthesis: 12, 9
- Methane metabolism: 11, 14
- Ubiquinone and other terpenoid-quinone biosynthesis: 11, 8
- Nicotinate and nicotinamide metabolism: 11, 6
- Pentose phosphate pathway: 10, 8
- Valine, leucine and isoleucine degradation: 10, 9
- Pantothenate and CoA biosynthesis: 10, 8
- Histidine metabolism: 10, 8
- Riboflavin metabolism: 9, 5
- Vitamin B6 metabolism: 9, 5
- Biotin metabolism: 8, 4
- Fructose and mannose metabolism: 7, 4
- Selenocompound metabolism: 7, 5
- Amino sugar and nucleotide sugar metabolism: 6, 4
- Butanoate metabolism: 6, 11
- Glycerophospholipid metabolism: 6, 5
- Sulfur metabolism: 6, 4
- Tyrosine metabolism: 5, 3
- D-Glutamine and D-glutamate metabolism: 5, 5
- C5-Branched dibasic acid metabolism: 5, 7
- Porphyrin and chlorophyll metabolism: 5, 5
- Terpenoid backbone biosynthesis: 5, 5
- Biosynthesis of unsaturated fatty acids: 4, 3
- Nitrogen metabolism: 4, 2
- Phenylalanine metabolism: 4, 2
- Thiamine metabolism: 4, 3
- Lipoic acid metabolism: 4, 2
- Propanoate metabolism: 3, 6
- Glyoxylate and dicarboxylate metabolism: 3, 3
- Glucosinolate biosynthesis: 3, 1
- Glycerolipid metabolism: 3, 2
- Lysine degradation: 2, 3
- Novobiocin biosynthesis: 2, 3
- Isoquinoline alkaloid biosynthesis: 2, 2
- Tropane, piperidine and pyridine alkaloid biosynthesis: 2, 2
- Lipopolysaccharide biosynthesis: 2, 2
- Inositol phosphate metabolism: 1, 1
- Pentose and glucuronate interconversions: 1, 1
- Biosynthesis of siderophore group nonribosomal peptides: 1, 1
- Atrazine degradation: 1, 2
- Taurine and hypotaurine metabolism: 1, 2
- Benzoxazinoid biosynthesis: 1, 1
- D-Alanine metabolism: 1, 1
- Tetracycline biosynthesis: 1, 4
- Aflatoxin biosynthesis: 1, 4
- Streptomycin biosynthesis: 1, 1
- Polyketide sugar unit biosynthesis: 1, 1
- Starch and sucrose metabolism: 1, 1
- Zeatin biosynthesis: 1, 1
- Cyanoamino acid metabolism: 1, 1
- Biosynthesis of ansamycins: 1, 2

Biomass reaction BIOMASS_REACTION: glycine + L-tyrosine zwitterion + L-aspartate(1-) + L-lysinium(1+) + L-threonine zwitterion + L-isoleucine zwitterion + L-leucine zwitterion + L-valine zwitterion + L-argininium(1+) + L-asparagine zwitterion + glutamate(1-) + L-glutamine zwitterion + L-proline + L-histidine zwitterion + L-alanine zwitterion + L-serine + L-cysteine zwitterion + L-methionine zwitterion + L-phenylalanine + L-tryptophan zwitterion + AMP + GMP(3-) + CMP + UMP(2-) + dAMP + dGMP(2-) + dCMP(2-) + dTMP + glycogen + ATP => ADP + phosphate + biomass